Two-component system - Mycobacterium tuberculosis RGTB423
KEGG pathway mti02020
Organism: Mycobacterium tuberculosis RGTB423 (Prokaryotes > Bacteria > Actinomycetota > Mycobacterium)
The steps and any description are KEGG's general ones. This genome's genes are matched to them by orthology.
Only part of this genome's gene assignments is listed here.
Class: Environmental Information Processing > Signal transduction

[Interactions and regulation (reference wiring, genes placed by orthology)]
  Orthophosphate is linked to MRGA423_03075 [senX3] (relation type not given).
  Potassium cation activates MRGA423_06405 [kdpD].
  MRGA423_06405 [kdpD] activates MRGA423_06400 [kdpE] by phosphorylation.
  CO is linked to MRGA423_12605 [dosT] and MRGA423_19530 [devS] (relation type not given).
  Nitric oxide is linked to MRGA423_12605 [dosT] and MRGA423_19530 [devS] (relation type not given).
  Oxygen is linked to MRGA423_05650 [prrB] (relation type not given).

[Genes]
  MRGA423_14515: malate dehydrogenase [K00027; EC 1.1.1.38]
  MRGA423_09710: fumarate reductase flavoprotein subunit [K00244; EC 1.3.5.1]
  MRGA423_09715: fumarate reductase iron-sulfur subunit FrdB/membrane anchor subunit FrdC [K00245; EC 1.3.5.1]
  MRGA423_09720: fumarate reductase iron-sulfur subunit FrdB/membrane anchor subunit FrdC [K00246]
  MRGA423_09725: fumarate reductase subunit D [K00247]
  MRGA423_07260: respiratory nitrate reductase subunit beta narH [K00371; EC 1.7.5.1, 1.7.99.-]
  MRGA423_07270: respiratory nitrate reductase subunit gamma NarI [K00374; EC 1.7.5.1, 1.7.99.-]
  MRGA423_10110: cytochrome d ubiquinol oxidase, subunit II [K00426; EC 7.1.1.7]
  MRGA423_01565: acetyl-CoA acetyltransferase [K00626; EC 2.3.1.9]
  MRGA423_05385: acetyl-CoA acetyltransferase [K00626; EC 2.3.1.9]
  MRGA423_06710: acetyl-CoA acetyltransferase [K00626; EC 2.3.1.9]
  MRGA423_08290: putative acyltransferase [K00626; EC 2.3.1.9]
  MRGA423_22235: acetyl-CoA acetyltransferase [K00626; EC 2.3.1.9]
  MRGA423_22415: acetyl-CoA acetyltransferase [K00626; EC 2.3.1.9]
  MRGA423_22475: acetyl-CoA acetyltransferase [K00626; EC 2.3.1.9]
  MRGA423_00385: cellulase celA1 [K01179; EC 3.2.1.4]
  MRGA423_06810: putative cellulase CELA2A [K01179; EC 3.2.1.4]
  MRGA423_06815: cellulase [K01179; EC 3.2.1.4]
  MRGA423_15625: putative citrate (PRO-3S)-lyase subunit beta [K01644; EC 4.1.3.34]
  MRGA423_19160: hypothetical protein [K01644; EC 4.1.3.34]
  MRGA423_11725: putative glutamine synthetase [K01915; EC 6.3.1.2]
  MRGA423_13810: glutamine synthetase [K01915; EC 6.3.1.2]
  MRGA423_09145: hypothetical protein [K02259; EC 1.17.99.9]
  MRGA423_23060: putative conjugal transfer protein [K02283; EC 7.4.2.8]
  dnaA (MRGA423_00005): chromosomal replication initiator protein [K02313]
  MRGA423_07615: putative serine protease [K04771; EC 3.4.21.107]
  MRGA423_06405: two component system sensor protein kdpD [K07646; EC 2.7.13.3]
  MRGA423_06140: putative two component sensor kinase MPRB [K07653; EC 2.7.13.3]
  MRGA423_05650: sensor histidine kinase [K07655; EC 2.7.13.3]
  MRGA423_06400: putative transcriptional regulatory protein KDPE [K07667]
  MRGA423_19530: two component sensor histidine kinase DEVS [K07682; EC 2.7.13.3]
  MRGA423_03075: putative two component sensor histidine kinase SENX3 [K07768; EC 2.7.13.3]
  MRGA423_05255: hypothetical protein [K08641; EC 3.4.13.22]
  MRGA423_23175: Crp/Fnr family transcriptional regulator [K10914]
  MRGA423_13910: protein tyrosine phosphatase [K25307; EC 3.1.3.48]
  MRGA423_12605: histidine kinase response regulator [K27105; EC 2.7.13.3]
